EMBL GEMs Ruthenibacterium lactatiformans 585 1, a genome-scale metabolic model of Ruthenibacterium lactatiformans 585 1: subsystems with one or two reactions
The model file names no subsystems; reactions are grouped by the subsystem or pathway that their identifiers have in BiGG, VMH, KEGG or MetaCyc, so a group may be only a fragment of its pathway.

Nucleotides
- DAMP + DATP <-> 2 DADP in the cytosol. Adenylate kinase (d form), encoded by TQ39_RS05165.

IMP Biosynthesis
- 5-amino-1-(5-phospho-D-ribosyl)imidazole + CO2 <-> 5-amino-1-(5-phospho-D-ribosyl)imidazole-4-carboxylate + H+ in the cytosol. Phosphoribosylaminoimidazole carboxylase (EC 4.1.1.21), encoded by purE.

Glycerolipid metabolism
- D-Glyceraldehyde + H+ + NADPH -> Glycerol + NADP+ in the cytosol. Alcohol dehydrogenase  glycerol  NADP (EC 1.1.1.72), encoded by TQ39_RS02095.
- D-Glyceraldehyde + H2O + NAD+ -> (R)-Glycerate + 2 H+ + NADH in the cytosol. D-Glyceraldehyde dehydrogenase (EC 1.2.1.3), encoded by WP_009326028.1.

Tryptophan metabolism
- H2O + NAD+ + Indole 3 acetaldehyde -> 2 H+ + NADH + Indole 3 acetate in the cytosol. Aldehyde dehydrogenase (indole-3-acetaldehyde, NAD) (EC 1.2.1.3), encoded by WP_009326028.1.
- 2-Oxoglutarate + L-Tryptophan <-> L-Glutamate + Indolepyruvate in the cytosol. Tryptophan transaminase (EC 2.6.1.27), encoded by TQ39_RS18870 or TQ39_RS04580 or TQ39_RS16530 or WP_082052135.1.

Purine metabolism
- Allantoin [extracellular space] + H+ [extracellular space] <-> Allantoin [cytosol] + H+ [cytosol]. Allantoin transport in via proton symport, no gene assigned.

Starch metabolism
- 199 H2O + Amylose (n=300 repeat units, alpha-1,4-glc) -> 100 D-Glucose + 100 Maltose in the extracellular space. Amylose hydrolysis by alpha-1,4-amylase, encoded by TQ39_RS15275.

ATP-driven transport
- ATP [cytosol] + H2O [cytosol] + L-Arginine [extracellular space] -> ADP [cytosol] + L-Arginine [cytosol] + H+ [cytosol] + Phosphate [cytosol]. L-arginine transport via ABC system (EC 3.6.3.21), encoded by TQ39_RS11565 and TQ39_RS00580 and WP_082052115.1.
- ATP [cytosol] + H2O [cytosol] + L-Threonine [extracellular space] -> ADP [cytosol] + H+ [cytosol] + Phosphate [cytosol] + L-Threonine [cytosol]. L-threonine transport via ABC system, encoded by TQ39_RS02170 and TQ39_RS02175 and TQ39_RS02185 and TQ39_RS02180 and WP_082052326.1.

Aromatic Compound degradation
- ATP + CoA + 4 H+ + Benzoate -> AMP + Diphosphate + Benzoyl-CoA in the cytosol. Benzoate CoA ligase (EC 6.2.1.25), no gene assigned.
- CoA + 4 H+ + O-Succinylbenzoyl-CoA <-> Succinyl-CoA + Benzoyl-CoA in the cytosol. Benzoylsuccinyl-CoA thiolase, no gene assigned.

Glycine, serine and threonine metabolism
- Betaine aldehyde + H2O + NAD+ -> Glycine betaine + 2 H+ + NADH in the cytosol. Betaine-aldehyde dehydrogenase (EC 1.2.1.8), no gene assigned.

Butanoate metabolism
- NAD+ + R R 2 3 Butanediol <-> H+ + NADH + R Acetoin in the cytosol. R R  butanediol dehydrogenase (EC 1.1.1.4), encoded by TQ39_RS03815.
- CO2 + H2O <-> H+ + Bicarbonate in the cytosol. HCO3 equilibration reaction (EC 4.2.1.1), spontaneous (no gene).

Cellulose Metabolism
- Phosphate + Cellobiose <-> D-Glucose 1-phosphate + D-Glucose in the cytosol. Cellobiose phosphorylase (EC 2.4.1.20), encoded by TQ39_RS04755.

Other function
- Choline + FAD -> Betaine aldehyde + FADH2 in the cytosol. Choline dehydrogenase  FAD dependent (EC 1.1.99.1), encoded by TQ39_RS06435.

Alternate Carbon and Nitrogen source, Amines and Polyamines Metabolism
- H2O + Choline sulfate -> Choline + H+ + Sulfate in the cytosol. CHOLINE-SULFATASE-RXN (EC 3.1.6.6), encoded by TQ39_RS04865.

Folate biosynthesis
- Dihydroneopterin -> Glycolaldehyde + 2 Amino 4 hydroxy 6 hydroxymethyl 7 8 dihydropteridine in the cytosol. Dihydroneopterin aldolase, no gene assigned.
- 4-Aminobenzoate + 2 Amino 4 hydroxy 6 hydroxymethyl 7 8 dihydropteridine -> Dihydropteroate + H2O in the cytosol. Dihydropteroate synthase, no gene assigned.

Fatty Acid Metabolism
- ATP + 9 CoA + 7 FAD + 8 H2O + 8 NAD+ + Octadecenoate (n-C18:1) -> 9 Acetyl-CoA + AMP + 7 FADH2 + 8 H+ + 8 NADH + Diphosphate in the cytosol. FAO10, no gene assigned.
- H2O + Phosphatidyl 1D myo inositol -> 1,2-Diacyl-sn-glycerol (dihexadecanoyl, n-C16:0) + H+ + 1D-myo-Inositol 1-phosphate in the cytosol. PLCD, no gene assigned.

Fatty acid synthesis
- Dodecanoyl-ACP (n-C12:0ACP) + 3 H+ + Malonyl-[acyl-carrier protein] + 2 NADPH -> Acyl carrier protein + CO2 + H2O + Myristoyl-ACP (n-C14:0ACP) + 2 NADP+ in the cytosol. Fatty acid biosynthesis (n-C14:0), no gene assigned.
- 2 H+ + Malonyl-[acyl-carrier protein] + Myristoyl-ACP (n-C14:0ACP) + NADPH -> Acyl carrier protein + CO2 + H2O + Cis-hexadec-9-enoyl-[acyl-carrier protein] (n-C16:1) + NADP+ in the cytosol. Fatty acid biosynthesis (n-C16:1), no gene assigned.

Phosphate and sulfur
- O2 + Taurine + Flavin mononucleotide reduced -> FMN + H+ + H2O + Sulfite + Aminoacetaldehyde in the cytosol. FMN dependent monooxygenase  taurine, no gene assigned.

Membrane bioenergetics
- FMN + H+ + NADPH -> NADP+ + Flavin mononucleotide reduced in the cytosol. FMN reductase  NADPH dependent, encoded by TQ39_RS16085.

Putative Transporters
- D-Glucarate [extracellular space] + H+ [extracellular space] <-> D-Glucarate [cytosol] + H+ [cytosol]. D-glucarate transport via proton symport, reversible, no gene assigned.
- 4-Aminobutanoate [cytosol] + L-Glutamate [extracellular space] <-> L-Glutamate [cytosol] + 4-Aminobutanoate [extracellular space]. 4-aminobutyrate/glutamate antiport, no gene assigned.

Glucan Metabolism
- 3 H2O + Beta-1,3/1,4-glucan (Barley, n=4, Glc beta1->3,4 Glc) -> 4 D-Glucose in the cytosol. Glucan hydrolysis by beta-1,4- and beta-1,3 glucosidase, encoded by TQ39_RS10210 or TQ39_RS17200.
- 5 H2O + Beta-1,3/1,4-glucan (Barley, n=6, Glc beta1->3,4 Glc) -> 6 D-Glucose in the cytosol. Glucan hydrolysis by beta-1,4- and beta-1,3 glucosidase, encoded by TQ39_RS10210 or TQ39_RS17200.

Glyoxylate Metabolism
- 2 Glyoxylate + H+ -> 2-Hydroxy-3-oxopropanoate + CO2 in the cytosol. Glyoxalate carboligase (EC 4.1.1.47), no gene assigned.
- ATP + (R)-Glycerate -> 3-Phospho-D-glycerate + ADP + H+ in the cytosol. Glycerate kinase (EC 2.7.1.31), encoded by TQ39_RS04015.

Glycogen Metabolism
- 1124 H2O + Glycogen (n=1500 repeat units) (glc alpha 1,4/6 glc) -> 750 D-Glucose + 375 Maltose in the extracellular space. Glycogen hydrolysis by samylases, encoded by TQ39_RS15275.

Nitrite metabolism
- 2 H+ + NADH + Hydroxylamine -> H2O + NAD+ + Ammonium in the cytosol. Hydroxylamine reductase (EC 1.7.99.1), encoded by hcp.

Citrate cycle (TCA cycle)
- Isocitrate + NAD+ <-> 2-Oxoglutarate + CO2 + NADH in the cytosol. Isocitrate dehydrogenase (NAD) (EC 1.1.1.41), encoded by TQ39_RS11490.

Laminarine Metabolism
- H2O + Laminaribiose -> 2 D-Glucose in the cytosol. Laminaribiase, encoded by TQ39_RS10210.
- 14 H2O + Laminarin (n=30 repeat units, beta -1,3 glc) -> 15 Laminaribiose in the extracellular space. Laminarinase (extracellular), encoded by TQ39_RS17200.

Vitamins and Cofactor Biosynthesis
- 2-C-methyl-D-erythritol 2,4-cyclodiphosphate + H+ + Ferredoxin (reduced form 4:2) -> 1-hydroxy-2-methyl-2-(E)-butenyl 4-diphosphate + H2O + Ferredoxin (oxidized form 4:2) in the cytosol. 2C-methyl-D-erythritol 2,4 cyclodiphosphate dehydratase, encoded by WP_050005909.1.

Photosynthesis
- H+ + NADPH + 0.5 O2 -> H2O + NADP+ in the cytosol. Mehler reaction (EC 1.6.3.2), encoded by TQ39_RS10785.

Nicotinate and nicotinamide metabolism
- H+ + Nicotinate + 5-Phospho-alpha-D-ribose 1-diphosphate -> Nicotinate D-ribonucleotide + Diphosphate in the cytosol. NAPRTase (EC 2.4.2.11), encoded by TQ39_RS06620.

Biomass and maintenance functions
- ATP + H2O -> ADP + H+ + Phosphate in the cytosol. Nucleoside-triphosphatase (ATP) (EC 3.6.4.9), encoded by dnaK or rsgA or ftsH.
- ATP + H2O -> ADP + H+ + Phosphate in the cytosol. ATP maintenance requirement (EC 3.6.1.15, 3.6.1.3, 3.6.1.5), spontaneous (no gene).

Nitrate Reduction Pathway
- 5 H+ + Nitrite + 2 Ferredoxin (reduced form 4:2) -> H2O + 2 Ferredoxin (oxidized form 4:2) + Hydroxylamine in the cytosol. Nitrite Reductase (hydroxylamine forming), no gene assigned.

Photorespiration/Glyoxylate Degredation
- H+ + Oxalate -> CO2 + Formate in the cytosol. Oxalate decarboxylase (EC 4.1.1.2), encoded by TQ39_RS14790.

TCA cycle
- ATP + Bicarbonate + Pyruvate -> ADP + H+ + Oxaloacetate + Phosphate in the cytosol. Pyruvate carboxylase (EC 6.4.1.1), encoded by TQ39_RS15625.

Respiration
- ATP + Diphosphate -> ADP + Inorganic triphosphate in the cytosol. Polyphosphate kinase, encoded by TQ39_RS17070 or ppk1.
- ATP + Phosphate -> ADP + Diphosphate in the cytosol. Polyphosphate kinase, encoded by TQ39_RS17070 or ppk1.

CoA Biosynthesis
- D-4'-Phosphopantothenate + ATP + L-Cysteine -> N-((R)-4-Phosphopantothenoyl)-L-cysteine + AMP + H+ + Diphosphate in the cytosol. 4'-Phosphopantothenate:L-cysteine ligase (EC 6.3.2.5), no gene assigned.

Nucleotides and nucleic acids
- ATP + 2-(Formamido)-N1-(5-phospho-D-ribosyl)acetamidine -> ADP + 5-amino-1-(5-phospho-D-ribosyl)imidazole + H+ + Phosphate in the cytosol. Phosphoribosylaminoimidazole synthetase (EC 6.3.3.1), encoded by purM.

Vitamin B6 metabolism
- O2 + Pyridoxine -> Hydrogen peroxide + Pyridoxal in the cytosol. Pyridoxine oxidase (EC 1.4.3.5), encoded by TQ39_RS18300.

Secondary transporters
- H+ [extracellular space] + D-Sorbitol [extracellular space] -> H+ [cytosol] + D-Sorbitol [cytosol]. D sorbitol transport in via proton symport, encoded by TQ39_RS10020.

FUM transport
- Succinate [cytosol] + Fumarate [extracellular space] <-> Fumarate [cytosol] + Succinate [extracellular space]. Succinate:fumarate antiporter, no gene assigned.

Sulfur metabolism
- 8 H+ + Sulfite + 3 Ferredoxin (reduced form 4:2) -> 3 H2O + Hydrogen sulfide + 3 Ferredoxin (oxidized form 4:2) in the cytosol. Sulfite reductase (ferredoxin dependent), no gene assigned.

Aminosugar metabolism
- H2O + UDP-N-acetyl-D-glucosamine -> N-Acetyl-D-mannosamine + H+ + UDP in the cytosol. UDP-N-acetyl-D-glucosamine 2-epimerase (Hydrolysis) (EC 5.1.3.7), encoded by wecB.

Xylan Metabolism
- 2 H2O + Xylotriose <-> 3 D-Xylose in the cytosol. Exo-xylosidase, encoded by TQ39_RS10210.
- H2O + Xylobiose <-> 2 D-Xylose in the cytosol. Exo-xylosidase, encoded by TQ39_RS10210.